Path2Models BMID000000141563: Tropane, piperidine and pyridine alkaloid biosynthesis
Organism: Rhodospirillum centenum (strain ATCC 51521 / SW)
3 reactions and 5 genes.
The model assigns no subsystems; reactions are grouped by the KEGG pathway of their KEGG reaction, so a group may be only a fragment of its pathway. Arrows are two-way because the pipeline did not curate directions.

reaction | equation | compartment | EC | gene rule | PMID
MNXR32168_i: L-Phenylalanine:2-oxoglutarate aminotransferase | 2-oxoglutarate + L-phenylalanine ⇌ keto-phenylpyruvate + L-glutamate | intracellular | 2.6.1.1, 2.6.1.24, 2.6.1.42, 2.6.1.5, 2.6.1.57, 2.6.1.58, 2.6.1.60, 2.6.1.7, 2.6.1.9 | RC1_4085 or RC1_1880 or MetaCyc_GHCM_1860_MONOMER | -
MNXR8072_i: L-phenylalanine:pyruvate aminotransferase | pyruvate + L-phenylalanine ⇌ keto-phenylpyruvate + L-alanine zwitterion | intracellular | 2.6.1.58 | RC1_1880 or RC1_4085 | -
MNXR3050_i: putrescine:putrescine 4-aminobutyltransferase (ammonia-forming) | NH4(+) + sym-homospermidinium(3+) ⇌ 2 putrescine | intracellular | 2.5.1.44 | RC1_1718 or MetaCyc_GHCM_1698_MONOMER | -

Genes: RC1_4085, RC1_1880, MetaCyc_GHCM_1860_MONOMER, RC1_1718, MetaCyc_GHCM_1698_MONOMER